A KEGG organism pathway
Organism: Shigella flexneri 2003036 (Prokaryotes > Bacteria > Enterobacteria > Shigella)
Projected from a reference pathway through KEGG orthologs, so not all of it need apply to this organism.

Genes:
* SFy_0018: Chaperone protein DnaK [K04043]
* SFy_6166: 60 kDa chaperonin [K04077; EC 5.6.1.7]
* SFy_0528: Chaperone protein htpG [K04079]
* SFy_1765: glutathione-specific gamma-glutamylcyclotransferase [K07232; EC 4.3.2.7]
* SFy_tRNA63: tRNA-Met [K14230]

This pathway is Integrated stress response (ISR) signaling pathway - Shigella flexneri 2003036.
KEGG pathway sfn04156
Class: Cellular Processes > Cell growth and death
